glycolysis IV (plant cytosol) in an organism or community that the file does not name
Subsystem of B_producta (DriesClose/Validation-PaRMMoSaHN), a genome-scale metabolic model of an organism or community that the file does not name. It holds 37 reactions and 16 genes.

1. 2-phospho-D-glycerate hydro-lyase (phosphoenolpyruvate-forming) (rxn00459_c0), EC 4.2.1.11
   2-Phospho-D-glycerate ⇌ H2O + Phosphoenolpyruvate  (cytosol)
   Genes: OCPOBL_03835

2. ATP:pyruvate 2-O-phosphotransferase (rxn00148_c0), EC 2.7.1.40
   H+ + ADP + Phosphoenolpyruvate → Pyruvate + ATP  (cytosol)
   Genes: OCPOBL_28815

3. GTP:pyruvate 2-O-phosphotransferase (rxn00304_c0), EC 2.7.1.40
   H+ + Phosphoenolpyruvate + GDP → Pyruvate + GTP  (cytosol)
   Genes: OCPOBL_28815

4. CTP:pyruvate 2-O-phosphotransferase (rxn00411_c0), EC 2.7.1.40
   H+ + Phosphoenolpyruvate + CDP → Pyruvate + CTP  (cytosol)
   Genes: OCPOBL_28815

5. CTP:D-fructose-6-phosphate 1-phosphotransferase (rxn00554_c0), EC 2.7.1.11
   CTP + D-fructose-6-phosphate → H+ + CDP + D-fructose-1,6-bisphosphate  (cytosol)
   Genes: OCPOBL_20370 or OCPOBL_22900

6. D-fructose-1,6-bisphosphate D-glyceraldehyde-3-phosphate-lyase (glycerone-phosphate-forming) (rxn00786_c0), EC 4.1.2.13, 4.1.2.7
   D-fructose-1,6-bisphosphate ⇌ Glycerone-phosphate + Glyceraldehyde3-phosphate  (cytosol)
   Genes: OCPOBL_10280 or OCPOBL_11125 or OCPOBL_14685 or OCPOBL_21585

7. D-glyceraldehyde-3-phosphate aldose-ketose-isomerase (rxn00747_c0), EC 5.3.1.1
   Glyceraldehyde3-phosphate ⇌ Glycerone-phosphate  (cytosol)
   Genes: OCPOBL_03765

8. Sedoheptulose 1,7-bisphosphate D-glyceraldehyde-3-phosphate-lyase (rxn01334_c0), EC 4.1.2.13, 4.1.2.7
   Sedoheptulose 1,7-bisphosphate ⇌ Glycerone-phosphate + D-Erythrose4-phosphate  (cytosol)
   Genes: OCPOBL_10280 or OCPOBL_11125 or OCPOBL_14685 or OCPOBL_21585

9. D-Fructose 1-phosphate D-glyceraldehyde-3-phosphate-lyase (rxn01870_c0), EC 4.1.2.13, 4.1.2.7
   D-fructose-1-phosphate ⇌ Glycerone-phosphate + D-Glyceraldehyde  (cytosol)
   Genes: OCPOBL_10280 or OCPOBL_11125 or OCPOBL_14685 or OCPOBL_21585

10. beta-D-fructose-1,6-bisphosphate D-glyceraldehyde-3-phosphate-lyase (glycerone-phosphate-forming) (rxn15116_c0), EC 4.1.2.13, 4.1.2.7
   1,6-di-O-phosphonato-beta-D-fructofuranose ⇌ Glycerone-phosphate + Glyceraldehyde3-phosphate  (cytosol)
   Genes: OCPOBL_10280 or OCPOBL_11125 or OCPOBL_14685 or OCPOBL_21585

11. D-glyceraldehyde 3-phosphate:NADP+ oxidoreductase (rxn00779_c0), EC 1.2.1.9
   H2O + NADP + Glyceraldehyde3-phosphate → 2 H+ + NADPH + 3-Phosphoglycerate  (cytosol)
   Genes: OCPOBL_13455

12. ATP:3-phospho-D-glycerate 1-phosphotransferase (rxn01100_c0), EC 2.7.2.3
   ATP + 3-Phosphoglycerate ⇌ ADP + 1,3-Bisphospho-D-glycerate  (cytosol)
   Genes: OCPOBL_03760

13. D-Glyceraldehyde-3-phosphate:NAD+ oxidoreductase(phosphorylating) (rxn00781_c0), EC 1.2.1.12
   Phosphate + NAD + Glyceraldehyde3-phosphate ⇌ H+ + NADH + 1,3-Bisphospho-D-glycerate  (cytosol)
   Genes: OCPOBL_03755

14. 2-Phospho-D-glycerate 2,3-phosphomutase (rxn01106_c0), EC 5.4.2.12
   2-Phospho-D-glycerate ⇌ 3-Phosphoglycerate  (cytosol)
   Genes: OCPOBL_03795

15. CTP:Sedoheptulose 7-phosphate 1-phosphotransferase (rxn01346_c0), EC 2.7.1.11
   CTP + Sedoheptulose7-phosphate → H+ + CDP + Sedoheptulose 1,7-bisphosphate  (cytosol)
   Genes: OCPOBL_20370 or OCPOBL_22900

16. CTP:D-Tagatose 6-phosphate 1-phosphotransferase (rxn02315_c0), EC 2.7.1.11
   CTP + D-Tagatose 6-phosphate → H+ + CDP + D-Tagatose 1,6-biphosphate  (cytosol)
   Genes: OCPOBL_20370 or OCPOBL_22900

17. CTP:D-fructose-6-phosphate 1-phosphotransferase (rxn15063_c0), EC 2.7.1.11
   CTP + 6-O-phosphonato-beta-D-fructofuranose → H+ + CDP + 1,6-di-O-phosphonato-beta-D-fructofuranose  (cytosol)
   Genes: OCPOBL_20370 or OCPOBL_22900

18. UTP:pyruvate 2-O-phosphotransferase (rxn00460_c0), EC 2.7.1.40
   H+ + UDP + Phosphoenolpyruvate → Pyruvate + UTP  (cytosol)
   Genes: OCPOBL_28815

19. UTP:D-fructose-6-phosphate 1-phosphotransferase (rxn00556_c0), EC 2.7.1.11
   UTP + D-fructose-6-phosphate → H+ + UDP + D-fructose-1,6-bisphosphate  (cytosol)
   Genes: OCPOBL_20370 or OCPOBL_22900

20. UTP:Sedoheptulose 7-phosphate 1-phosphotransferase (rxn01347_c0), EC 2.7.1.11
   UTP + Sedoheptulose7-phosphate → H+ + UDP + Sedoheptulose 1,7-bisphosphate  (cytosol)
   Genes: OCPOBL_20370 or OCPOBL_22900

21. UTP:D-Tagatose 6-phosphate 1-phosphotransferase (rxn02316_c0), EC 2.7.1.11
   UTP + D-Tagatose 6-phosphate → H+ + UDP + D-Tagatose 1,6-biphosphate  (cytosol)
   Genes: OCPOBL_20370 or OCPOBL_22900

22. UTP:D-fructose-6-phosphate 1-phosphotransferase (rxn15065_c0), EC 2.7.1.11
   UTP + 6-O-phosphonato-beta-D-fructofuranose → H+ + UDP + 1,6-di-O-phosphonato-beta-D-fructofuranose  (cytosol)
   Genes: OCPOBL_20370 or OCPOBL_22900

23. ITP:pyruvate 2-O-phosphotransferase (rxn00517_c0), EC 2.7.1.40
   H+ + Phosphoenolpyruvate + IDP → Pyruvate + ITP  (cytosol)
   Genes: OCPOBL_28815

24. ITP:D-fructose-6-phosphate 1-phosphotransferase (rxn00557_c0), EC 2.7.1.11
   ITP + D-fructose-6-phosphate → H+ + IDP + D-fructose-1,6-bisphosphate  (cytosol)
   Genes: OCPOBL_20370 or OCPOBL_22900

25. ITP:Sedoheptulose 7-phosphate 1-phosphotransferase (rxn01348_c0), EC 2.7.1.11
   ITP + Sedoheptulose7-phosphate → H+ + IDP + Sedoheptulose 1,7-bisphosphate  (cytosol)
   Genes: OCPOBL_20370 or OCPOBL_22900

26. ITP:D-Tagatose 6-phosphate 1-phosphotransferase (rxn02317_c0), EC 2.7.1.11
   ITP + D-Tagatose 6-phosphate → H+ + IDP + D-Tagatose 1,6-biphosphate  (cytosol)
   Genes: OCPOBL_20370 or OCPOBL_22900

27. ITP:D-fructose-6-phosphate 1-phosphotransferase (rxn15066_c0), EC 2.7.1.11
   ITP + 6-O-phosphonato-beta-D-fructofuranose → H+ + IDP + 1,6-di-O-phosphonato-beta-D-fructofuranose  (cytosol)
   Genes: OCPOBL_20370 or OCPOBL_22900

28. dATP:pyruvate 2-O-phosphotransferase (rxn00840_c0), EC 2.7.1.40
   H+ + Phosphoenolpyruvate + dADP → Pyruvate + dATP  (cytosol)
   Genes: OCPOBL_28815

29. dGTP:pyruvate 2-O-phosphotransferase (rxn01354_c0), EC 2.7.1.40
   H+ + Phosphoenolpyruvate + dGDP → Pyruvate + dGTP  (cytosol)
   Genes: OCPOBL_28815

30. NTP:pyruvate O2-phosphotransferase (rxn01667_c0), EC 2.7.1.40
   H+ + Phosphoenolpyruvate + NDP → Pyruvate + NTP  (cytosol)
   Genes: OCPOBL_28815

31. ATP:D-fructose-6-phosphate 1-phosphotransferase (rxn00545_c0), EC 2.7.1.11
   ATP + D-fructose-6-phosphate → H+ + ADP + D-fructose-1,6-bisphosphate  (cytosol)
   Genes: OCPOBL_20370 or OCPOBL_22900

32. diphosphate:D-fructose-6-phosphate 1-phosphotransferase (rxn00551_c0), EC 2.7.1.90
   PPi + D-fructose-6-phosphate → Phosphate + H+ + D-fructose-1,6-bisphosphate  (cytosol)
   Genes: OCPOBL_02655 or OCPOBL_11155

33. ATP:Sedoheptulose 7-phosphate 1-phosphotransferase (rxn01343_c0), EC 2.7.1.11
   ATP + Sedoheptulose7-phosphate → H+ + ADP + Sedoheptulose 1,7-bisphosphate  (cytosol)
   Genes: OCPOBL_20370 or OCPOBL_22900

34. ATP:D-tagatose-6-phosphate 1-phosphotransferase (rxn02314_c0), EC 2.7.1.11
   ATP + D-Tagatose 6-phosphate → H+ + ADP + D-Tagatose 1,6-biphosphate  (cytosol)
   Genes: OCPOBL_17685 or OCPOBL_20370 or OCPOBL_22900

35. 3-Phospho-D-erythronate hydro-lyase (rxn02936_c0), EC 4.2.1.11
   3-Phospho-D-erythronate ⇌ H2O + Phosphoenol-4-deoxy-3-tetrulosonate  (cytosol)
   Genes: OCPOBL_03835

36. diphosphate:beta-D-fructose-6-phosphate 1-phosphotransferase (rxn15298_c0), EC 2.7.1.90
   PPi + 6-O-phosphonato-beta-D-fructofuranose → Phosphate + H+ + 1,6-di-O-phosphonato-beta-D-fructofuranose  (cytosol)
   Genes: OCPOBL_02655 or OCPOBL_11155

37. ATP:D-fructose-6-phosphate 1-phosphotransferase (rxn15493_c0), EC 2.7.1.11
   ATP + 6-O-phosphonato-beta-D-fructofuranose → H+ + ADP + 1,6-di-O-phosphonato-beta-D-fructofuranose  (cytosol)
   Genes: OCPOBL_20370 or OCPOBL_22900